HOP92 (SysBioChalmers/EnzymeConstrained_humanModels): Glycosphingolipid biosynthesis-globo series
Organism: Homo sapiens
8 reactions and 12 genes.

reaction | equation | compartment | EC | gene rule | PMID
HMR_0801 | LacCer pool + UDP-galactose → globotriaosylceramide + H+ + UDP | cytosol | 2.4.1.228 | A4GALT | -
HMR_0803: Alpha-Galactosidase | globotriaosylceramide + H2O → galactose + LacCer pool | cytosol | 3.2.1.22 | GLA | -
HMR_0807: Beta-N-Acetylhexosaminidase | globoside + H2O → globotriaosylceramide + N-acetylgalactosamine | cytosol | 3.2.1.52 | HEXB or HEXD or HEXA | -
HMR_0809: HMR 0809 | globoside + UDP-galactose → galactosylgloboside + H+ + UDP | cytosol | 2.4.1.- | B3GALT5 | -
HMR_0812: Beta-Galactoside Alpha-2, 3-Sialyltransferase | CMP-N-acetylneuraminate + galactosylgloboside → CMP + monosialylgalactosylgloboside | cytosol | 2.4.99.4 | ST3GAL1 or ST3GAL4 or ST3GAL2 | -
HMR_0814: Alpha-N-Acetylneuraminate Alpha-2, 8-Sialyltransferase | monosialylgalactosylgloboside + UDP-N-acetyl-D-galactosamine → UDP + V3(NeuAc)2-Gb5Cer | cytosol | 2.4.99.8 | ST8SIA1 | -
HMR_0810: Globoside Alpha-N-Acetylgalactosaminyltransferase | globoside + UDP-N-acetyl-D-galactosamine → H+ + IV3GalNAca-Gb4Cer + UDP | cytosol | 2.4.1.88 | GBGT1 | -
HMR_0811: Alpha-N-Acetylgalactosaminidase | H2O + IV3GalNAca-Gb4Cer → globoside + N-acetylgalactosamine | cytosol | 3.2.1.49 | NAGA | -